One subsystem of Methylacidiphylum fumariolicum Pic - GEMv1.0.2 (cristalzucsd/Methylacidiphilum_fumariolicum), a genome-scale metabolic model of an organism or community that the file does not name: 33 reactions.
The model file names no subsystems; reactions are grouped by the subsystem or pathway that their identifiers have in BiGG, VMH, KEGG or MetaCyc, so a group may be only a fragment of its pathway.

reaction | equation | compartment | EC | gene rule | PMID
Iron (II) transport via diffusion (extracellular to periplasm) | Fe2+ [extracellular] <-> Fe2+ [periplasm] | several | - | - | -
Potassium transport via diffusion (extracellular to periplasm) | K+ [extracellular] <-> K+ [periplasm] | several | - | - | -
D-alanyl-D-alanine (DalaDala) transport via diffusion (extracellular to periplasm) | D-alanyl-D-alanine [extracellular] <-> D-alanyl-D-alanine [periplasm] | several | - | - | -
Ammonia transport via diffusion (extracellular to periplasm) | ammonium [extracellular] <-> ammonium [periplasm] | several | - | - | -
Magnesium (Mg+2) transport via diffusion (extracellular to periplasm) | Mg2+ [extracellular] <-> Mg2+ [periplasm] | several | - | - | -
Zinc (Zn+2) transport via diffusion (extracellular to periplasm) | Zn2+ [extracellular] <-> Zn2+ [periplasm] | several | - | - | -
Sodium transport via diffusion (extracellular to periplasm) | Na+ [extracellular] <-> Na+ [periplasm] | several | - | - | -
Phosphate transport via diffusion (extracellular to periplasm) | phosphate [extracellular] <-> phosphate [periplasm] | several | - | - | -
Sulfate transport via diffusion (extracellular to periplasm) | sulfate [extracellular] <-> sulfate [periplasm] | several | - | - | -
Molybdate transport via diffusion (extracellular to periplasm) | molybdate [extracellular] <-> molybdate [periplasm] | several | - | - | -
Hydrogen transport via diffusion (extracellular to periplasm) | H2 [extracellular] <-> H2 [periplasm] | several | - | - | -
CO2 transport via diffusion (extracellular to periplasm) | CO2 [extracellular] <-> CO2 [periplasm] | several | - | - | -
Methanol transport via diffusion (extracellular to periplasm) | methanol [extracellular] <-> methanol [periplasm] | several | - | - | -
H2O transport via diffusion (extracellular to periplasm) | H2O [extracellular] <-> H2O [periplasm] | several | - | - | -
Oxygen transport via diffusion (extracellular to periplasm) | dioxygen [extracellular] <-> dioxygen [periplasm] | several | - | - | -
Copper (Cu+2) transport via diffusion (extracellular to periplasm) | Copper [extracellular] <-> Copper [periplasm] | several | - | - | -
Calcium (Ca+2) transport via diffusion (extracellular to periplasm) | Calcium [extracellular] <-> Calcium [periplasm] | several | 3.6.3.8 | - | -
Cobalt (Co+2) transport via diffusion (extracellular to periplasm) | Cobalt [extracellular] <-> Cobalt [periplasm] | several | - | - | -
Manganese (Mn+2) transport via diffusion (extracellular to periplasm) | Manganese [extracellular] <-> Manganese [periplasm] | several | - | - | -
Chloride (Cl-1) transport via diffusion (extracellular to periplasm) | Chloride [extracellular] <-> Chloride [periplasm] | several | - | - | -
L-methionine transport via diffusion (extracellular to periplasm) | L-methionine [extracellular] <-> L-methionine [periplasm] | several | - | - | -
Formate transport via diffusion (extracellular to periplasm) | formate [extracellular] <-> formate [periplasm] | several | - | - | -
Succinate transport via diffusion (extracellular to periplasm) | succinate [extracellular] <-> succinate [periplasm] | several | - | - | -
Alpha-ketoglutarate transport via diffusion (extracellular to periplasm) | 2-oxoglutarate [extracellular] <-> 2-oxoglutarate [periplasm] | several | - | - | -
Acetate transport via diffusion (extracellular to periplasm) | acetate [extracellular] <-> acetate [periplasm] | several | - | - | -
Pyruvate transport via diffusion (extracellular to periplasm) | pyruvate [extracellular] <-> pyruvate [periplasm] | several | - | - | -
L-lactate transport via diffusion (extracellular to periplasm) | (S)-lactate [extracellular] <-> (S)-lactate [periplasm] | several | - | - | -
Ethanol transport via diffusion (extracellular to periplasm) | ethanol [extracellular] <-> ethanol [periplasm] | several | - | - | -
Cyanate transport via diffusion (extracellular to periplasm) | cyanate [extracellular] <-> cyanate [periplasm] | several | - | - | -
Nitrite transport via diffusion (extracellular to periplasm) | nitrite [extracellular] <-> nitrite [periplasm] | several | - | - | -
Nitrate transport via diffusion (extracellular to periplasm) | Nitrate [extracellular] <-> Nitrate [periplasm] | several | - | - | -
Nitrious oxide transport via diffusion (extracellular to periplasm) | Nitrous oxide [extracellular] <-> Nitrous oxide [periplasm] | several | - | - | -
Nitric oxide transport via diffusion (extracellular to periplasm) | Nitric oxide [extracellular] <-> Nitric oxide [periplasm] | several | - | - | -

Subsystem: Transport, Outer Membrane Porin